Threonine and Lysine Metabolism in Escherichia coli str. K-12 substr. MG1655
Subsystem of E. coli wt5h (JBEI/jqmm), a genome-scale metabolic model of Escherichia coli str. K-12 substr. MG1655. It holds 14 reactions and 16 genes.

reaction | equation | compartment | EC | gene rule | PMID
ASPK: Aspartate kinase | L Aspartate + ATP <=> 4 Phospho L aspartate + ADP | cytosol | 2.7.2.4 | thrA [b0002] or metL [b3940] or lysC [b4024] | -
ASAD: Aspartate-semialdehyde dehydrogenase | L Aspartate 4 semialdehyde + Nicotinamide adenine dinucleotide phosphate + Phosphate <=> 4 Phospho L aspartate + H + Nicotinamide adenine dinucleotide phosphate reduced | cytosol | 1.2.1.11 | asd [b3433] | -
HSDy: Homoserine dehydrogenase (NADPH) | L Homoserine + Nicotinamide adenine dinucleotide phosphate <=> L Aspartate 4 semialdehyde + H + Nicotinamide adenine dinucleotide phosphate reduced | cytosol | 1.1.1.3 | metL [b3940] or thrA [b0002] | -
DHDPS: Dihydrodipicolinate synthase | L Aspartate 4 semialdehyde + Pyruvate => 2 3 Dihydrodipicolinate + H + 2 H2O | cytosol | - | dapA [b2478] | -
DHDPRy: Dihydrodipicolinate reductase (NADPH) | 2 3 Dihydrodipicolinate + H + Nicotinamide adenine dinucleotide phosphate reduced => Nicotinamide adenine dinucleotide phosphate + 2 3 4 5 Tetrahydrodipicolinate | cytosol | 1.3.1.26 | dapB [b0031] | -
THDPS: Tetrahydrodipicolinate succinylase | H2O + Succinyl CoA + 2 3 4 5 Tetrahydrodipicolinate => Coenzyme A + N Succinyl 2 L amino 6 oxoheptanedioate | cytosol | 2.3.1.117 | dapD [b0166] | -
SDPTA: Succinyldiaminopimelate transaminase | 2 Oxoglutarate + N Succinyl LL 2 6 diaminoheptanedioate <=> L Glutamate + N Succinyl 2 L amino 6 oxoheptanedioate | cytosol | 2.6.1.17 | - | -
HSK: Homoserine kinase | ATP + L Homoserine => ADP + H + O Phospho L homoserine | cytosol | 2.7.1.39 | thrB [b0003] | -
THRS: Threonine synthase | H2O + O Phospho L homoserine => Phosphate + L Threonine | cytosol | 4.2.3.1 | thrC [b0004] | -
THRAr | L Threonine <=> Acetaldehyde + Glycine | cytosol | - | ltaE [b0870] or glyA [b2551] | -
SDPDS: Succinyl-diaminopimelate desuccinylase | H2O + N Succinyl LL 2 6 diaminoheptanedioate => LL 2 6 Diaminoheptanedioate + Succinate | cytosol | 3.5.1.18 | dapE [b2472] | -
DAPE: Diaminopimelate epimerase | LL 2 6 Diaminoheptanedioate <=> meso 2 6 Diaminoheptanedioate | cytosol | 5.1.1.7 | dapF [b3809] | -
DAPDC: Diaminopimelate decarboxylase | meso 2 6 Diaminoheptanedioate + H => CO2 + L Lysine | cytosol | 4.1.1.20 | lysA [b2838] | -
LYSDC: Lysine decarboxylase | H + L Lysine => 1 5 Diaminopentane + CO2 | cytosol | 4.1.1.18 | ldcC [b0186] or cadA [b4131] | -